Unconfirmed_Organism:___SEED_model (rprops/Ramlibacter--CW): Reactions with no subsystem (part 1 of 2)
Organism: an organism or community that the file does not name
223 reactions and 157 genes.

1. Biotin synthase (rxn08180_c0), EC 2.8.1.6
   S-Adenosyl-L-methionine + S + Dethiobiotin -> L-Methionine + H+ + BIOT + 5'-Deoxyadenosine  (cytosol_0)
   Genes: Ga0182890_106105

2. aminopeptidase (rxn12635_c0), EC 3.4.13.18
   H2O + Gly-Met <-> Glycine + L-Methionine  (cytosol_0)
   Genes: Ga0182890_10725

3. aminopeptidase (rxn12637_c0), EC 3.4.13.18
   H2O + gly-asp-L <-> Glycine + L-Aspartate  (cytosol_0)
   Genes: Ga0182890_10725

4. Gly-Phe aminopeptidase (rxn12846_c0), EC 3.4.11.2
   H2O + Gly-Phe <-> Glycine + L-Phenylalanine  (cytosol_0)
   Genes: Ga0182890_10725

5. aminopeptidase (rxn12641_c0), EC 3.4.13.18
   H2O + L-alanylglycine <-> Glycine + L-Alanine  (cytosol_0)
   Genes: Ga0182890_10725

6. Gly-Try aminopeptidase (rxn12847_c0), EC 3.4.11.2
   H2O + Gly-Tyr <-> Glycine + L-Tyrosine  (cytosol_0)
   Genes: Ga0182890_10725

7. aminopeptidase (rxn12646_c0), EC 3.4.13.18
   H2O + Gly-Gln <-> Glycine + L-Glutamine  (cytosol_0)
   Genes: Ga0182890_10725

8. Gly-Cys aminopeptidase (rxn12844_c0), EC 3.4.11.2
   H2O + Gly-Cys <-> Glycine + L-Cysteine  (cytosol_0)
   Genes: Ga0182890_10725

9. methionyl aminopeptidase (rxn12634_c0)
   H2O + gly-glu-L <-> L-Glutamate + Glycine  (cytosol_0)
   Genes: Ga0182890_10725

10. 10-Formyltetrahydrofolate:L-glutamate ligase (ADP-forming) (rxn01210_c0), EC 6.3.2.12, 6.3.2.17
   ATP + L-Glutamate + 10-Formyltetrahydrofolate -> ADP + Phosphate + H+ + 10-Formyl-THF-L-glutamate  (cytosol_0)
   Genes: Ga0182890_12139 and Ga0182890_12139

11. methionyl aminopeptidase (rxn12640_c0)
   H2O + ala-L-glu-L <-> L-Glutamate + L-Alanine  (cytosol_0)
   Genes: Ga0182890_10725

12. 4-Hydroxy-L-glutamate:2-oxoglutarate aminotransferase (rxn02339_c0), EC 2.6.1.23
   2-Oxoglutarate + 4-Hydroxy-L-glutamate <-> L-Glutamate + 4-Hydroxy-2-oxoglutarate  (cytosol_0)
   Genes: Ga0182890_11423 or Ga0182890_12359 or Ga0182890_10984

13. GramNegativeBiomass auto biomass (bio1)
   0.00309647 Tetrahydrofolate + 0.127801 L-Methionine + 0.00309647 Sulfate + 0.00309647 Spermidine + 0.010648 Anteisoheptadecanoylcardiolipin (B. subtilis) + 0.00309647 NADP + 0.010648 Diisoheptadecanoylphosphatidylglycerol + 0.375389 L-Leucine + 0.241799 L-Isoleucine + 0.00309647 Pyridoxal phosphate + 35.5403 H2O + 0.00309647 Putrescine + 0.219088 L-Glutamate + 0.00309647 Zn2+ + 0.00309647 K+ + 0.010648 phosphatidylethanolamine dioctadecanoyl + 0.0841036 CTP + 0.00309647 FAD + 0.50987 Glycine + 0.011056 dCTP + 0.010648 Stearoylcardiolipin (B. subtilis) + 0.010648 Dianteisoheptadecanoylphosphatidylglycerol + 0.00309647 CoA + 0.246697 L-Arginine + 0.211073 L-Threonine + 0.010648 Isoheptadecanoylcardiolipin (B. subtilis) + 0.0209904 dATP + 0.00309647 Riboflavin + 0.00309647 Mg + 0.00309647 GSH + 0.010648 Diisoheptadecanoylphosphatidylethanolamine + 40.1102 ATP + 0.00309647 Ca2+ + 0.00309647 5-Methyltetrahydrofolate + 0.00309647 Co2+ + 0.010648 Phosphatidylglycerol dioctadecanoyl + 0.0792636 L-Histidine + 0.120677 L-Tyrosine + 0.0250106 Peptidoglycan polymer (n subunits) + 0.427934 L-Alanine + 0.00309647 Cl- + 0.0250106 core oligosaccharide lipid A + 0.00309647 Menaquinone 8 + 0.135407 GTP + 0.285438 L-Lysine + 0.154519 L-Phenylalanine + 0.00309647 10-Formyltetrahydrofolate + Protein biosynthesis + 0.00309647 ACP + 0.00309647 Cu2+ + 0.00309647 Mn2+ + 0.00309647 2-Demethylmenaquinone 8 + 0.0908319 UTP + 0.200831 L-Asparagine + 0.00309647 S-Adenosyl-L-methionine + 0.00309647 NAD + 0.011056 dGTP + 0.184355 L-Proline + 0.352233 L-Valine + 0.00309647 Fe2+ + 0.0472019 L-Tryptophan + 0.00309647 fe3 + 0.00309647 TPP + 0.0761465 L-Cysteine + 0.00309647 Heme + 0.0209904 TTP + RNA transcription + 0.010648 Dianteisoheptadecanoylphosphatidylethanolamine + 0.179456 L-Serine + DNA replication + 0.00309647 Ubiquinone-8 + 0.00309647 Siroheme + 0.200831 L-Aspartate + 0.219088 L-Glutamine + 0.0250106 Bactoprenyl diphosphate + 0.00309647 Calomide -> 39.9969 Phosphate + Biomass + 0.0250106 Peptidoglycan polymer (n-1 subunits) + 0.00309647 Cobinamide + 0.00309647 apo-ACP + 0.484611 PPi + 40 ADP + 40 H+ + 0.00309647 Dimethylbenzimidazole  (cytosol_0)

14. Teichoic acid (glucose substituted) export (rxn10195_c0), EC 3.6.3.40
   Prenol-45n teichoic acid-glucose substituted + Peptidoglycan polymer (n-1 subunits) <-> H+ + Undecaprenylphosphate + glycerol teichoic acid (n=45), linked, glucose substituted  (cytosol_0)
   Genes: Ga0182890_107141 and unknown gene

15. Teichoic acid (unsubstituted) export (rxn10194_c0), EC 3.6.3.40
   Prenol-45n teichoic acid + Peptidoglycan polymer (n-1 subunits) <-> H+ + Undecaprenylphosphate + glycerol teichoic acid (n=45), linked, unsubstituted  (cytosol_0)
   Genes: unknown gene and Ga0182890_107141

16. Teichoic acid (D-alanine substituted) export (rxn10196_c0), EC 3.6.3.40
   Prenol-45n teichoic acid-alanine substituted + Peptidoglycan polymer (n-1 subunits) <-> H+ + Undecaprenylphosphate + glycerol teichoic acid (n=45), linked, D-ala substituted  (cytosol_0)
   Genes: unknown gene and Ga0182890_107141

17. methionyl aminopeptidase (rxn12644_c0)
   H2O + ala-L-Thr-L <-> L-Alanine + L-Threonine  (cytosol_0)
   Genes: Ga0182890_10725

18. aminopeptidase (rxn12639_c0), EC 3.4.13.18
   H2O + Ala-Gln <-> L-Alanine + L-Glutamine  (cytosol_0)
   Genes: Ga0182890_10725

19. aminopeptidase (rxn12633_c0), EC 3.4.13.18
   H2O + ala-L-asp-L <-> L-Alanine + L-Aspartate  (cytosol_0)
   Genes: Ga0182890_10725

20. aminopeptidase (rxn12642_c0), EC 3.4.13.18
   H2O + Ala-His <-> L-Alanine + L-Histidine  (cytosol_0)
   Genes: Ga0182890_10725

21. methionyl aminopeptidase (rxn12636_c0)
   H2O + H+ + met-L-ala-L <-> L-Alanine + L-Methionine  (cytosol_0)
   Genes: Ga0182890_10725

22. L-Histidinol:NAD+ oxidoreductase (rxn00859_c0), EC 1.1.1.23
   H2O + 2 NAD + L-Histidinol <-> 2 NADH + 3 H+ + L-Histidine  (cytosol_0)
   Genes: Ga0182890_107280

23. Gly-Leu aminopeptidase (rxn12845_c0), EC 3.4.11.2
   H2O + Gly-Leu <-> Glycine + L-Leucine  (cytosol_0)
   Genes: Ga0182890_10725

24. Glycodeoxycholate amidohydrolase (rxn03094_c0), EC 3.5.1.24
   H2O + Glycodeoxycholate <-> Glycine + Deoxycholate  (cytosol_0)
   Genes: Ga0182890_107269 or Ga0182890_10637

25. methionyl aminopeptidase (rxn12645_c0)
   H2O + gly-asn-L <-> Glycine + L-Asparagine  (cytosol_0)
   Genes: Ga0182890_10725

26. Taurodeoxycholate amidohydrolase (rxn03095_c0), EC 3.5.1.24
   H2O + Taurodeoxycholate <-> Taurine + Deoxycholate  (cytosol_0)
   Genes: Ga0182890_10637 or Ga0182890_107269

27. thiazole phosphate synthesis (rxn09310_c0)
   ATP + L-Tyrosine + L-Cysteine + 1-deoxy-D-xylulose5-phosphate -> H2O + CO2 + PPi + AMP + L-Alanine + 2 H+ + 4-Methyl-5--2-phosphoethyl-thiazole + 4-Hydroxy-benzylalcohol  (cytosol_0)
   Genes: Ga0182890_106171 and unknown genes

28. Biotin-amide amidohydrolase (rxn00794_c0), EC 3.5.1.12
   H2O + Biotin amide <-> NH3 + BIOT  (cytosol_0)
   Genes: Ga0182890_108123

29. FACOAL160(ISO) (rxn05250_c0), EC 6.2.1.3
   ATP + CoA + fa6 -> PPi + AMP + fa6coa  (cytosol_0)
   Genes: Ga0182890_1024

30. isohexadecanoyl-1-acylglycerol-3-phosphate O-acyltransferase (rxn10219_c0), EC 2.3.1.51
   fa6coa + 1-isohexadecanoyl-sn-glycerol 3-phosphate -> CoA + H+ + 1,2-diisohexadecanoyl-sn-glycerol 3-phosphate  (cytosol_0)
   Genes: Ga0182890_10977

31. isohexadecanoyl-phosphatidate cytidylyltransferase (rxn10225_c0), EC 2.7.7.41
   CTP + 1,2-diisohexadecanoyl-sn-glycerol 3-phosphate <-> PPi + H+ + CDP-1,2-diisohexadecanoylglycerol  (cytosol_0)
   Genes: Ga0182890_11785

32. isohexadecanoyl-CDPdiacylglycerol-serine O-phosphatidyltransferase (rxn10231_c0), EC 2.7.8.8
   L-Serine + CDP-1,2-diisohexadecanoylglycerol -> CMP + 2 H+ + Diisohexadecanoylphosphatidylserine  (cytosol_0)
   Genes: Ga0182890_107403

33. isohexadecanoyl-glycerol-3-phosphate O-acyltransferase (rxn10210_c0), EC 2.3.1.15
   Glycerol-3-phosphate + fa6coa -> CoA + 1-isohexadecanoyl-sn-glycerol 3-phosphate  (cytosol_0)
   Genes: Ga0182890_107165 and unknown gene

34. 7-methyl-trans-oct-2-enoyl-ACP:NAD+ oxidoreductase (A-specific) (rxn05440_c0), EC 1.3.1.0
   NADH + H+ + 7-methyl-trans-oct-2-enoyl-ACP -> NAD + 7-methyl-octanoyl-ACP  (cytosol_0)
   Genes: Ga0182890_108339

35. 7-methyl-octanoyl-ACP:malonyl-[acyl-carrier-protein] C-acyltransferase (decarboxylating) (rxn05392_c0), EC 2.3.1.0
   Malonyl-acyl-carrierprotein- + 7-methyl-octanoyl-ACP -> CO2 + ACP + 9-methyl-3-oxo-decanoyl-ACP  (cytosol_0)
   Genes: Ga0182890_106230 and (Ga0182890_106295 or Ga0182890_10880)

36. 9-methyl-3-oxo-decanoyl-ACP:NADP+ oxidoreductase (rxn05393_c0), EC 1.1.1.0
   NADPH + H+ + 9-methyl-3-oxo-decanoyl-ACP <-> NADP + 9-methyl-3-hydroxy-decanoyl-ACP  (cytosol_0)
   Genes: Ga0182890_12344 or Ga0182890_106616 or Ga0182890_11034 or Ga0182890_106508 or Ga0182890_107139

37. citrate hydroxymutase (rxn00973_c0), EC 4.2.1.3
   Citrate <-> Isocitrate  (cytosol_0)
   Genes: unknown gene and Ga0182890_106124 and unknown genes

38. DNA replication (rxn13783_c0)
   -> DNA replication  (cytosol_0)
   Genes: Ga0182890_11268 and Ga0182890_106275 and unknown genes and Ga0182890_12324 and Ga0182890_1049 and unknown genes and Ga0182890_12124 and unknown genes and Ga0182890_10835 and unknown gene and (Ga0182890_10810 or Ga0182890_12331 or Ga0182890_11195) and Ga0182890_106182 and unknown gene and Ga0182890_10978 and unknown genes and Ga0182890_108297 and unknown genes

39. Sulfate adenyltransferase (rxn09240_c0)
   H2O + ATP + GTP + Sulfate <-> Phosphate + PPi + GDP + H+ + APS  (cytosol_0)
   Genes: Ga0182890_10764 and Ga0182890_10765

40. AMP sulfite thioredoxin disulfide oxidoreductaseadenosine 5 phosphosulfate forming (rxn05256_c0), EC 1.8.4.10
   APS + trdrd -> AMP + H+ + Sulfite + trdox  (cytosol_0)
   Genes: Ga0182890_10763 and Ga0182890_10763

41. peptide-methionine:thioredoxin-disulfide S-oxidoreductase (rxn07438_c0), EC 1.8.4.12
   H2O + trdox + Peptide-L-methionine <-> trdrd + Peptide-L-methionine (R)-S-oxide  (cytosol_0)
   Genes: Ga0182890_12358

42. O-Succinylbenzoyl-CoA 1,4-dihydroxy-2-naphthoate-lyase (rxn02898_c0), EC 4.1.3.36
   Succinylbenzoyl-CoA -> CoA + 1-4-Dihydroxy-2-naphthoate  (cytosol_0)
   Genes: Ga0182890_11252

43. succinate dehyrdogenase (rxn10126_c0)
   FADH2 + Ubiquinone-8 -> FAD + H+ + Ubiquinol-8  (cytosol_0)
   Genes: Ga0182890_11137 and Ga0182890_11136

44. 15-methyl-trans-hexa-dec-2-enoyl-ACP:NAD+ oxidoreductase (A-specific) (rxn05444_c0), EC 1.3.1.0
   NADH + H+ + 15-methyl-trans-hexa-dec-2-enoyl-ACP -> NAD + 15-methyl-hexa-decanoyl-ACP  (cytosol_0)
   Genes: Ga0182890_108339

45. ATP:nucleoside-phosphate phosphotransferase (rxn05814_c0), EC 2.7.4.4
   ATP + Nucleoside phosphate <-> ADP + NDP  (cytosol_0)
   Genes: Ga0182890_11418

46. S Adenosyl L methionine tRNA uridine 3 3 amino 3 carboxypropyltransferase (rxn06297_c0), EC 2.5.1.25
   S-Adenosyl-L-methionine + tRNA uridine <-> 2 H+ + 5-Methylthioadenosine + tRNA 3-(3-amino-3-carboxypropyl)-uridine  (cytosol_0)
   Genes: Ga0182890_11262

47. 6-methyl-trans-oct-2-enoyl-ACP:NAD+ oxidoreductase (A-specific) (rxn05434_c0), EC 1.3.1.0
   NADH + H+ + 6-methyl-trans-oct-2-enoyl-ACP -> NAD + 6-methyl-octanoyl-ACP  (cytosol_0)
   Genes: Ga0182890_108339

48. 6-methyl-octanoyl-ACP:malonyl-[acyl-carrier-protein] C-acyltransferase (decarboxylating) (rxn05367_c0), EC 2.3.1.0
   Malonyl-acyl-carrierprotein- + 6-methyl-octanoyl-ACP -> CO2 + ACP + 8-methyl-3-oxo-decanoyl-ACP  (cytosol_0)
   Genes: (Ga0182890_10880 or Ga0182890_106295) and Ga0182890_106230

49. 8-methyl-3-oxo-decanoyl-ACP:NADP+ oxidoreductase (rxn05368_c0), EC 1.1.1.0
   NADPH + H+ + 8-methyl-3-oxo-decanoyl-ACP <-> NADP + 8-methyl-3-hydroxy-decanoyl-ACP  (cytosol_0)
   Genes: Ga0182890_106508 or Ga0182890_107139 or Ga0182890_12344 or Ga0182890_106616 or Ga0182890_11034

50. Glycerophosphodiester phosphodiesterase (Glycerophosphoglycerol) (rxn08669_c0), EC 3.1.4.46
   H2O + Glycerophosphoglycerol -> H+ + Glycerol-3-phosphate + Glycerol  (cytosol_0)
   Genes: Ga0182890_11553

51. anteisopentadecanoyl-glycerol-3-phosphate O-acyltransferase (rxn10209_c0), EC 2.3.1.15
   Glycerol-3-phosphate + fa4coa -> CoA + 1-anteisopentadecanoyl-sn-glycerol 3-phosphate  (cytosol_0)
   Genes: unknown gene and Ga0182890_107165

52. anteisopentadecanoyl-1-acylglycerol-3-phosphate O-acyltransferase (rxn10218_c0), EC 2.3.1.51
   fa4coa + 1-anteisopentadecanoyl-sn-glycerol 3-phosphate -> CoA + H+ + 1,2-dianteisopentadecanoyl-sn-glycerol 3-phosphate  (cytosol_0)
   Genes: Ga0182890_10977

53. anteisopentadecanoyl-phosphatidate cytidylyltransferase (rxn10224_c0), EC 2.7.7.41
   CTP + 1,2-dianteisopentadecanoyl-sn-glycerol 3-phosphate <-> PPi + H+ + CDP-1,2-dianteisopentadecanoylglycerol  (cytosol_0)
   Genes: Ga0182890_11785

54. anteisopentadecanoyl-CDPdiacylglycerol-serine O-phosphatidyltransferase (rxn10230_c0), EC 2.7.8.8
   L-Serine + CDP-1,2-dianteisopentadecanoylglycerol -> CMP + 2 H+ + Dianteisopentadecanoylphosphatidylserine  (cytosol_0)
   Genes: Ga0182890_107403

55. isoheptadecanoyl-glycerol-3-phosphate O-acyltransferase (rxn10205_c0), EC 2.3.1.15
   Glycerol-3-phosphate + fa11coa -> CoA + 1-isoheptadecanoyl-sn-glycerol 3-phosphate  (cytosol_0)
   Genes: unknown gene and Ga0182890_107165

56. isoheptadecanoyl-1-acylglycerol-3-phosphate O-acyltransferase (rxn10214_c0), EC 2.3.1.51
   fa11coa + 1-isoheptadecanoyl-sn-glycerol 3-phosphate -> CoA + H+ + 1,2-diisoheptadecanoyl-sn-glycerol 3-phosphate  (cytosol_0)
   Genes: Ga0182890_10977

57. isoheptadecanoyl-phosphatidate cytidylyltransferase (rxn10220_c0), EC 2.7.7.41
   CTP + 1,2-diisoheptadecanoyl-sn-glycerol 3-phosphate <-> PPi + H+ + CDP-1,2-diisoheptadecanoylglycerol  (cytosol_0)
   Genes: Ga0182890_11785

58. isoheptadecanoyl-CDPdiacylglycerol-serine O-phosphatidyltransferase (rxn10226_c0), EC 2.7.8.8
   L-Serine + CDP-1,2-diisoheptadecanoylglycerol -> CMP + 2 H+ + Diisoheptadecanoylphosphatidylserine  (cytosol_0)
   Genes: Ga0182890_107403

59. glycerol-3-phosphate acyltransferase (C18:0) (rxn08551_c0), EC 2.3.1.15
   H+ + Glycerol-3-phosphate + Octadecanoyl-ACP -> ACP + 1-octadecanoyl-sn-glycerol 3-phosphate  (cytosol_0)
   Genes: Ga0182890_107165 and unknown gene

60. stearoyl-1-acylglycerol-3-phosphate O-acyltransferase (rxn10213_c0), EC 2.3.1.51
   H+ + strcoa + 1-octadecanoyl-sn-glycerol 3-phosphate -> CoA + 1,2-dioctadecanoyl-sn-glycerol 3-phosphate  (cytosol_0)
   Genes: Ga0182890_10977

61. CDP-diacylglycerol synthetase (n-C18:0) (rxn08311_c0), EC 2.7.7.41
   CTP + 1,2-dioctadecanoyl-sn-glycerol 3-phosphate <-> PPi + H+ + CDP-1,2-dioctadecanoylglycerol  (cytosol_0)
   Genes: Ga0182890_11785

62. Phosphatidylserine syntase (n-C18:0) (rxn09210_c0), EC 2.7.8.8
   L-Serine + CDP-1,2-dioctadecanoylglycerol -> CMP + 2 H+ + phosphatidylserine dioctadecanoyl  (cytosol_0)
   Genes: Ga0182890_107403

63. 1-octadecanoyl-sn-glycerol 3-phosphate O-acyltransferase (n-C18:0) (rxn08088_c0), EC 2.3.1.51
   2 H+ + Octadecanoyl-ACP + 1-octadecanoyl-sn-glycerol 3-phosphate -> ACP + 1,2-dioctadecanoyl-sn-glycerol 3-phosphate  (cytosol_0)
   Genes: Ga0182890_10977

64. isopentadecanoyl-glycerol-3-phosphate O-acyltransferase (rxn10208_c0), EC 2.3.1.15
   Glycerol-3-phosphate + fa3coa -> CoA + 1-isopentadecanoyl-sn-glycerol 3-phosphate  (cytosol_0)
   Genes: unknown gene and Ga0182890_107165

65. isopentadecanoyl-1-acylglycerol-3-phosphate O-acyltransferase (rxn10217_c0), EC 2.3.1.51
   fa3coa + 1-isopentadecanoyl-sn-glycerol 3-phosphate -> CoA + H+ + 1,2-diisopentadecanoyl-sn-glycerol 3-phosphate  (cytosol_0)
   Genes: Ga0182890_10977

66. isopentadecanoyl-phosphatidate cytidylyltransferase (rxn10223_c0), EC 2.7.7.41
   CTP + 1,2-diisopentadecanoyl-sn-glycerol 3-phosphate <-> PPi + H+ + CDP-1,2-diisopentadecanoylglycerol  (cytosol_0)
   Genes: Ga0182890_11785

67. isopentadecanoyl-CDPdiacylglycerol-serine O-phosphatidyltransferase (rxn10229_c0), EC 2.7.8.8
   L-Serine + CDP-1,2-diisopentadecanoylglycerol -> CMP + 2 H+ + Diisopentadecanoylphosphatidylserine  (cytosol_0)
   Genes: Ga0182890_107403

68. glycerol-3-phosphate acyltransferase (C12:0) (rxn08546_c0), EC 2.3.1.15
   Glycerol-3-phosphate + Dodecanoyl-ACP -> ACP + 1-dodecanoyl-sn-glycerol 3-phosphate  (cytosol_0)
   Genes: unknown gene and Ga0182890_107165

69. 1-tetradecanoyl-sn-glycerol 3-phosphate O-acyltransferase (n-C12:0) (rxn08083_c0), EC 2.3.1.51
   H+ + Dodecanoyl-ACP + 1-dodecanoyl-sn-glycerol 3-phosphate -> ACP + 1,2-didodecanoyl-sn-glycerol 3-phosphate  (cytosol_0)
   Genes: Ga0182890_10977

70. CDP-diacylglycerol synthetase (n-C12:0) (rxn08306_c0), EC 2.7.7.41
   CTP + 1,2-didodecanoyl-sn-glycerol 3-phosphate <-> PPi + H+ + CDP-1,2-didodecanoylglycerol  (cytosol_0)
   Genes: Ga0182890_11785

71. Phosphatidylserine syntase (n-C12:0) (rxn09205_c0), EC 2.7.8.8
   L-Serine + CDP-1,2-didodecanoylglycerol -> CMP + 2 H+ + phosphatidylserine didodecanoyl  (cytosol_0)
   Genes: Ga0182890_107403

72. glycerol-3-phosphate acyltransferase (C14:0) (rxn08547_c0), EC 2.3.1.15
   Glycerol-3-phosphate + Myristoyl-ACP -> ACP + 1-tetradecanoyl-sn-glycerol 3-phosphate  (cytosol_0)
   Genes: unknown gene and Ga0182890_107165

73. 1-tetradecanoyl-sn-glycerol 3-phosphate O-acyltransferase (n-C14:0) (rxn08084_c0), EC 2.3.1.51
   H+ + Myristoyl-ACP + 1-tetradecanoyl-sn-glycerol 3-phosphate -> ACP + 1,2-ditetradecanoyl-sn-glycerol 3-phosphate  (cytosol_0)
   Genes: Ga0182890_10977

74. CDP-diacylglycerol synthetase (n-C14:0) (rxn08307_c0), EC 2.7.7.41
   CTP + 1,2-ditetradecanoyl-sn-glycerol 3-phosphate <-> PPi + H+ + CDP-1,2-ditetradecanoylglycerol  (cytosol_0)
   Genes: Ga0182890_11785

75. Phosphatidylserine syntase (n-C14:0) (rxn09206_c0), EC 2.7.8.8
   L-Serine + CDP-1,2-ditetradecanoylglycerol -> CMP + 2 H+ + phosphatidylserine ditetradecanoyl  (cytosol_0)
   Genes: Ga0182890_107403

76. myristoyl-1-acylglycerol-3-phosphate O-acyltransferase (rxn10212_c0), EC 2.3.1.51
   H+ + Myristoyl-CoA + 1-tetradecanoyl-sn-glycerol 3-phosphate -> CoA + 1,2-ditetradecanoyl-sn-glycerol 3-phosphate  (cytosol_0)
   Genes: Ga0182890_10977

77. isotetradecanoyl-glycerol-3-phosphate O-acyltransferase (rxn10207_c0), EC 2.3.1.15
   Glycerol-3-phosphate + fa1coa -> CoA + 1-isotetradecanoyl-sn-glycerol 3-phosphate  (cytosol_0)
   Genes: unknown gene and Ga0182890_107165

78. isotetradecanoyl-1-acylglycerol-3-phosphate O-acyltransferase (rxn10216_c0), EC 2.3.1.51
   fa1coa + 1-isotetradecanoyl-sn-glycerol 3-phosphate -> CoA + H+ + 1,2-diisotetradecanoyl-sn-glycerol 3-phosphate  (cytosol_0)
   Genes: Ga0182890_10977

79. isotetradecanoyl-phosphatidate cytidylyltransferase (rxn10222_c0), EC 2.7.7.41
   CTP + 1,2-diisotetradecanoyl-sn-glycerol 3-phosphate <-> PPi + H+ + CDP-1,2-diisotetradecanoylglycerol  (cytosol_0)
   Genes: Ga0182890_11785

80. isotetradecanoyl-CDPdiacylglycerol-serine O-phosphatidyltransferase (rxn10228_c0), EC 2.7.8.8
   L-Serine + CDP-1,2-diisotetradecanoylglycerol -> CMP + 2 H+ + Diisotetradecanoylphosphatidylserine  (cytosol_0)
   Genes: Ga0182890_107403

81. myristoyl-glycerol-3-phosphate O-acyltransferase (rxn10203_c0), EC 2.3.1.15
   Glycerol-3-phosphate + Myristoyl-CoA -> CoA + 1-tetradecanoyl-sn-glycerol 3-phosphate  (cytosol_0)
   Genes: unknown gene and Ga0182890_107165

82. glycerol-3-phosphate acyltransferase (C18:1) (rxn08552_c0), EC 2.3.1.15
   2 H+ + Glycerol-3-phosphate + Octadecenoyl-ACP -> ACP + 1-octadec-11-enoyl-sn-glycerol 3-phosphate  (cytosol_0)
   Genes: unknown gene and Ga0182890_107165

83. 1-octadec-7-enoyl-sn-glycerol 3-phosphate O-acyltransferase (n-C18:1) (rxn08089_c0), EC 2.3.1.51
   H+ + Octadecenoyl-ACP + 1-octadec-11-enoyl-sn-glycerol 3-phosphate -> ACP + 1,2-dioctadec-11-enoyl-sn-glycerol 3-phosphate  (cytosol_0)
   Genes: Ga0182890_10977

84. CDP-diacylglycerol synthetase (n-C18:1) (rxn08312_c0), EC 2.7.7.41
   CTP + 1,2-dioctadec-11-enoyl-sn-glycerol 3-phosphate <-> PPi + H+ + CDP-1,2-dioctadec-11-enoylglycerol  (cytosol_0)
   Genes: Ga0182890_11785

85. Phosphatidylserine syntase (n-C18:1) (rxn09211_c0), EC 2.7.8.8
   L-Serine + CDP-1,2-dioctadec-11-enoylglycerol -> CMP + 2 H+ + phosphatidylserine dioctadec-11-enoyl  (cytosol_0)
   Genes: Ga0182890_107403

86. glycerol-3-phosphate acyltransferase (C14:1) (rxn08548_c0), EC 2.3.1.15
   2 H+ + Glycerol-3-phosphate + Tetradecenoyl-ACP -> ACP + 1-tetradec-7-enoyl-sn-glycerol 3-phosphate  (cytosol_0)
   Genes: unknown gene and Ga0182890_107165

87. 1-tetradec-7-enoyl-sn-glycerol 3-phosphate O-acyltransferase (n-C14:1) (rxn08085_c0), EC 2.3.1.51
   H+ + Tetradecenoyl-ACP + 1-tetradec-7-enoyl-sn-glycerol 3-phosphate -> ACP + 1,2-ditetradec-7-enoyl-sn-glycerol 3-phosphate  (cytosol_0)
   Genes: Ga0182890_10977

88. CDP-diacylglycerol synthetase (n-C14:1) (rxn08308_c0), EC 2.7.7.41
   CTP + 1,2-ditetradec-7-enoyl-sn-glycerol 3-phosphate <-> PPi + H+ + CDP-1,2-ditetradec-7-enoylglycerol  (cytosol_0)
   Genes: Ga0182890_11785

89. Phosphatidylserine syntase (n-C14:1) (rxn09207_c0), EC 2.7.8.8
   L-Serine + CDP-1,2-ditetradec-7-enoylglycerol -> CMP + 2 H+ + phosphatidylserine ditetradec-7-enoyl  (cytosol_0)
   Genes: Ga0182890_107403

90. anteisoheptadecanoyl-glycerol-3-phosphate O-acyltransferase (rxn10206_c0), EC 2.3.1.15
   Glycerol-3-phosphate + fa12coa -> CoA + 1-anteisoheptadecanoyl-sn-glycerol 3-phosphate  (cytosol_0)
   Genes: unknown gene and Ga0182890_107165

91. anteisoheptadecanoyl-1-acylglycerol-3-phosphate O-acyltransferase (rxn10215_c0), EC 2.3.1.51
   fa12coa + 1-anteisoheptadecanoyl-sn-glycerol 3-phosphate -> CoA + H+ + 1,2-dianteisoheptadecanoyl-sn-glycerol 3-phosphate  (cytosol_0)
   Genes: Ga0182890_10977

92. anteisoheptadecanoyl-phosphatidate cytidylyltransferase (rxn10221_c0), EC 2.7.7.41
   CTP + 1,2-dianteisoheptadecanoyl-sn-glycerol 3-phosphate <-> PPi + H+ + CDP-1,2-dianteisoheptadecanoylglycerol  (cytosol_0)
   Genes: Ga0182890_11785

93. anteisoheptadecanoyl-CDPdiacylglycerol-serine O-phosphatidyltransferase (rxn10227_c0), EC 2.7.8.8
   L-Serine + CDP-1,2-dianteisoheptadecanoylglycerol -> CMP + 2 H+ + Dianteisoheptadecanoylphosphatidylserine  (cytosol_0)
   Genes: Ga0182890_107403

94. glycerol 3 phosphate acyl coa acyltransferase 16 0 (rxn10202_c0), EC 2.3.1.15
   H+ + Glycerol-3-phosphate + Palmitoyl-CoA -> CoA + 1-hexadecanoyl-sn-glycerol 3-phosphate  (cytosol_0)
   Genes: unknown gene and Ga0182890_107165

95. 1-hexadecanoyl-sn-glycerol 3-phosphate O-acyltransferase (n-C16:0) (rxn08086_c0), EC 2.3.1.51
   H+ + Palmitoyl-ACP + 1-hexadecanoyl-sn-glycerol 3-phosphate -> ACP + 1,2-dihexadecanoyl-sn-glycerol 3-phosphate  (cytosol_0)
   Genes: Ga0182890_10977

96. CDP-diacylglycerol synthetase (n-C16:0) (rxn08309_c0), EC 2.7.7.41
   CTP + 1,2-dihexadecanoyl-sn-glycerol 3-phosphate <-> PPi + H+ + CDP-1,2-dihexadecanoylglycerol  (cytosol_0)
   Genes: Ga0182890_11785

97. Phosphatidylserine syntase (n-C16:0) (rxn09208_c0), EC 2.7.8.8
   L-Serine + CDP-1,2-dihexadecanoylglycerol -> CMP + 2 H+ + phosphatidylserine dihexadecanoyl  (cytosol_0)
   Genes: Ga0182890_107403

98. palmitoyl-1-acylglycerol-3-phosphate O-acyltransferase (rxn10211_c0), EC 2.3.1.51
   Palmitoyl-CoA + 1-hexadecanoyl-sn-glycerol 3-phosphate -> CoA + 1,2-dihexadecanoyl-sn-glycerol 3-phosphate  (cytosol_0)
   Genes: Ga0182890_10977

99. glycerol-3-phosphate acyltransferase (C16:1) (rxn08550_c0), EC 2.3.1.15
   2 H+ + Glycerol-3-phosphate + Hexadecenoyl-ACP -> ACP + 1-hexadec-9-enoyl-sn-glycerol 3-phosphate  (cytosol_0)
   Genes: Ga0182890_107165 and unknown gene

100. 1-hexadec-7-enoyl-sn-glycerol 3-phosphate O-acyltransferase (n-C16:1) (rxn08087_c0), EC 2.3.1.51
   H+ + Hexadecenoyl-ACP + 1-hexadec-9-enoyl-sn-glycerol 3-phosphate -> ACP + 1,2-dihexadec-9-enoyl-sn-glycerol 3-phosphate  (cytosol_0)
   Genes: Ga0182890_10977

101. CDP-diacylglycerol synthetase (n-C16:1) (rxn08310_c0), EC 2.7.7.41
   CTP + 1,2-dihexadec-9-enoyl-sn-glycerol 3-phosphate <-> PPi + H+ + CDP-1,2-dihexadec-9-enoylglycerol  (cytosol_0)
   Genes: Ga0182890_11785

102. Phosphatidylserine syntase (n-C16:1) (rxn09209_c0), EC 2.7.8.8
   L-Serine + CDP-1,2-dihexadec-9-enoylglycerol -> CMP + 2 H+ + phosphatidylserine dihexadec-9-enoyl  (cytosol_0)
   Genes: Ga0182890_107403

103. glycerol-3-phosphate acyltransferase (C16:0) (rxn08549_c0), EC 2.3.1.15
   2 H+ + Glycerol-3-phosphate + Palmitoyl-ACP -> ACP + 1-hexadecanoyl-sn-glycerol 3-phosphate  (cytosol_0)
   Genes: unknown gene and Ga0182890_107165

104. 12-methyl-trans-tetra-dec-2-enoyl-ACP:NAD+ oxidoreductase (A-specific) (rxn05437_c0), EC 1.3.1.0
   NADH + H+ + 12-methyl-trans-tetra-dec-2-enoyl-ACP -> NAD + 12-methyl-tetra-decanoyl-ACP  (cytosol_0)
   Genes: Ga0182890_108339

105. 12-methyl-tetra-decanoyl-ACP:malonyl-[acyl-carrier-protein] C-acyltransferase (decarboxylating) (rxn05379_c0), EC 2.3.1.0
   Malonyl-acyl-carrierprotein- + 12-methyl-tetra-decanoyl-ACP -> CO2 + ACP + 14-methyl-3-oxo-hexa-decanoyl-ACP  (cytosol_0)
   Genes: (Ga0182890_10880 or Ga0182890_106295) and Ga0182890_106230

106. 14-methyl-3-oxo-hexa-decanoyl-ACP:NADP+ oxidoreductase (rxn05380_c0), EC 1.1.1.0
   NADPH + H+ + 14-methyl-3-oxo-hexa-decanoyl-ACP <-> NADP + 14-methyl-3-hydroxy-hexa-decanoyl-ACP  (cytosol_0)
   Genes: Ga0182890_106508 or Ga0182890_107139 or Ga0182890_12344 or Ga0182890_106616 or Ga0182890_11034

107. NAD kinase (dTTP) (rxn10060_c0), EC 2.7.1.23
   NAD + TTP <-> NADP + H+ + dTDP  (cytosol_0)
   Genes: Ga0182890_10226

108. methionyl aminopeptidase (rxn12638_c0)
   H2O + gly-pro-L -> Glycine + L-Proline  (cytosol_0)
   Genes: Ga0182890_10725

109. (S)-2-methylbutanoyl-CoA:oxygen 2,3-oxidoreductase (rxn02268_c0), EC 1.3.99.2
   O2 + 2 2-Methylbutyryl-CoA -> 2 H2O + 2 Tiglyl-CoA  (cytosol_0)
   Genes: Ga0182890_108346 or Ga0182890_107270

110. FACOAL150(anteiso) (rxn05248_c0), EC 6.2.1.3
   ATP + CoA + fa4 -> PPi + AMP + fa4coa  (cytosol_0)
   Genes: Ga0182890_1024